AGORA2 Streptococcus agalactiae LMG 14838: Cholesterol metabolism
Organism: Streptococcus agalactiae LMG 14838
4 reactions and 3 genes.

reaction | equation | compartment | EC | gene rule | PMID
DMATT: Dimethylallyltranstransferase | Dimethylallyl diphosphate + Isopentenyl diphosphate => Geranyl diphosphate + Diphosphate | cytosol | 2.5.1.1 | unknown genes and SAG0137_RS13240 | -
GRTT: Geranyltranstransferase | Geranyl diphosphate + Isopentenyl diphosphate => Farnesyl diphosphate + Diphosphate | cytosol | 2.5.1.10 | unknown genes and SAG0137_RS13240) or SAG0137_RS13240 | -
FRTT: Farnesyltranstransferase | Farnesyl diphosphate + Isopentenyl diphosphate => 2-trans,6-trans,10-trans-geranylgeranyl diphosphate(3-) + Diphosphate | cytosol | 2.5.1.29 | SAG0137_RS15185 | -
FT: Farnesyltranstransferase (Trans, Trans, Cis-Geranylgeranyl Diphosphate-Generating) | Farnesyl diphosphate + Isopentenyl diphosphate => Diphosphate + trans,trans,cis-Geranylgeranyl diphosphate | cytosol | 2.5.1.- | SAG0137_RS21890 | -

Genes: SAG0137_RS13240, SAG0137_RS15185, SAG0137_RS21890